One subsystem of Path2Models BMID000000141065, a genome-scale metabolic model of Enterobacter cloacae EcWSU1: 45 reactions and 67 genes.
The model assigns no subsystems; reactions are grouped by the KEGG pathway of their KEGG reaction, so a group may be only a fragment of its pathway. Arrows are two-way because the pipeline did not curate directions.

reaction | equation | compartment | EC | gene rule | PMID
L-serine hydro-lyase (adding homocysteine; L-cystathionine-forming) | H2O + L-cystathionine dizwitterion <-> homocysteine zwitterion + L-serine | intracellular | 4.2.1.22 | EcWSU1_01870 or MetaCyc_GHCE_1000_MONOMER or MetaCyc_GHCE_1916_MONOMER or MetaCyc_GHCE_3315_MONOMER or MetaCyc_GHCE_3320_MONOMER | -
5-Methyltetrahydrofolate:L-homocysteine S-methyltransferase | L-methionine zwitterion + (6S)-5,6,7,8-tetrahydrofolate <-> homocysteine zwitterion + 5-methyltetrahydrofolate(2-) | intracellular | 2.1.1.13, 2.1.1.14 | EcWSU1_00237 or EcWSU1_00881 or EcWSU1_02095 or EcWSU1_02162 or EcWSU1_04351 or MetaCyc_GHCE_246_MONOMER | -
L-cystathionine L-homocysteine-lyase (deaminating; pyruvate-forming) | H2O + L-cystathionine dizwitterion <-> homocysteine zwitterion + NH4(+) + pyruvate | intracellular | 4.4.1.8 | EcWSU1_01934 or EcWSU1_03794 or EcWSU1_03946 or MetaCyc_GHCE_1915_MONOMER or MetaCyc_GHCE_3873_MONOMER or MetaCyc_GHCE_4026_MONOMER | -
5-Methyltetrahydropteroyltri-L-glutamate:L-homocysteine S-methyltransferase | homocysteine zwitterion + 5-methyltetrahydropteroyltri-L-glutamate(4-) <-> tetrahydropteroyltri-L-glutamate(4-) + L-methionine zwitterion | intracellular | 2.1.1.14 | EcWSU1_02095 or EcWSU1_02162 or EcWSU1_04351 or EcWSU1_00237 or EcWSU1_00881 or MetaCyc_GHCE_246_MONOMER or MetaCyc_GHCE_4444_MONOMER | -
R07396 | 4-methylthio-2-oxobutanoate + L-glutamate <-> 2-oxoglutarate + L-methionine zwitterion | intracellular | 2.6.1.2, 2.6.1.42, 2.6.1.5, 2.6.1.57, 2.6.1.6, 2.6.1.73 | EcWSU1_00274 | -
L-cysteate:2-oxoglutarate aminotransferase | 2-oxoglutarate + L-cysteate(1-) <-> 3-sulfonatopyruvate(2-) + L-glutamate | intracellular | 2.6.1.1 | MetaCyc_GHCE_1556_MONOMER | -
ATP:L-methionine S-adenosyltransferase | H2O + ATP + L-methionine zwitterion <-> diphosphate(3-) + S-adenosyl-L-methionine + phosphate | intracellular | 2.5.1.6 | EcWSU1_03741 or MetaCyc_GHCE_3819_MONOMER | -
S-adenosyl-L-methionine carboxy-lyase [(5-deoxy-5-adenosyl)(3-aminopropyl)methylsulfonium-forming] | H(+) + S-adenosyl-L-methionine <-> CO(2) + S-adenosylmethioninaminium | intracellular | 4.1.1.50 | EcWSU1_00737 or MetaCyc_GHCE_758_MONOMER | -
S-adenosylmethioninamine:putrescine 3-aminopropyltransferase | H(+) + spermidine(3+) + 5'-S-methyl-5'-thioadenosine <-> putrescine + S-adenosylmethioninaminium | intracellular | 2.5.1.16 | EcWSU1_00739 or MetaCyc_GHCE_759_MONOMER | -
S-adenosylmethioninamine:spermidine 3-aminopropyltransferase | H(+) + 5'-S-methyl-5'-thioadenosine + spermine(4+) <-> spermidine(3+) + S-adenosylmethioninaminium | intracellular | 2.5.1.16, 2.5.1.22 | EcWSU1_00739 | -
S-Adenosyl-L-methionine:DNA (cytosine-5-)-methyltransferase | H(+) + a DNA 5-methylcytosine + S-adenosyl-L-homocysteine <-> DNA-Cytosines + S-adenosyl-L-methionine | intracellular | 2.1.1.37 | EcWSU1_02345 or EcWSU1_02901 or MetaCyc_GHCE_2955_MONOMER | -
S-Adenosyl-L-methionine:L-homocysteine S-methyltransferase | H(+) + S-adenosyl-L-homocysteine + L-methionine zwitterion <-> homocysteine zwitterion + S-adenosyl-L-methionine | intracellular | 2.1.1.-, 2.1.1.10 | EcWSU1_00881 or EcWSU1_00237 or EcWSU1_02095 or EcWSU1_02162 or EcWSU1_04351 or MetaCyc_GHCE_910_MONOMER or MetaCyc_GHCE_4444_MONOMER | -
S-(5-deoxy-D-ribos-5-yl)-L-homocysteine homocysteine-lyase [(4S)-4,5-dihydroxypentan-2,3-dione-forming] | homocysteine zwitterion + (S)-4,5-dihydroxypentane-2,3-dione <-> S-(5-deoxy-D-ribos-5-yl)-L-homocysteine zwitterion | intracellular | 4.4.1.21 | EcWSU1_03502 or MetaCyc_GHCE_3572_MONOMER | -
S-Adenosyl-L-homocysteine homocysteinylribohydrolase | adenine + S-(5-deoxy-D-ribos-5-yl)-L-homocysteine zwitterion <-> S-adenosyl-L-homocysteine + H2O | intracellular | 3.2.2.9 | EcWSU1_00770 or MetaCyc_GHCE_791_MONOMER | -
O4-succinyl-L-homoserine:hydrogen sulfide S-(3-amino-3-carboxypropyl)transferase | O-succinyl-L-homoserinate(1-) + hydrogen sulfide <-> homocysteine zwitterion + succinate(2-) | intracellular | 2.5.1.-, 2.5.1.48, 4.2.99.9 | EcWSU1_04423 | -
O-acetyl-L-homoserine acetate-lyase (L-homocysteine forming) | H(+) + thioredoxin + trioxidosulfanidosulfate(1-) + O-acetyl-L-homoserine zwitterion <-> homocysteine zwitterion + thioredoxin disulfide + acetate + HSO(3)(-) | intracellular | 2.5.1.49 | EcWSU1_04423 | -
O3-acetyl-L-serine:hydrogen-sulfide 2-amino-2-carboxyethyltransferase | acetate + L-cysteine zwitterion <-> O-acetyl-L-serine zwitterion + hydrogen sulfide | intracellular | 2.5.1.47, 2.5.1.49, 2.5.1.65, 4.2.99.8 | EcWSU1_00971 or EcWSU1_03249 or EcWSU1_03254 or MetaCyc_GHCE_1000_MONOMER or MetaCyc_GHCE_3315_MONOMER or MetaCyc_GHCE_3320_MONOMER | -
acetyl-CoA:L-serine O-acetyltransferase | CoA + O-acetyl-L-serine zwitterion <-> acetyl-CoA(4-) + L-serine | intracellular | 2.3.1.30 | EcWSU1_00132 or MetaCyc_GHCE_133_MONOMER | -
Acetyl-CoA:L-homoserine O-acetyltransferase | CoA + O-acetyl-L-homoserine zwitterion <-> acetyl-CoA(4-) + L-homoserine zwitterion | intracellular | 2.3.1.31 | - | -
L-Homoserine:NAD+ oxidoreductase | H(+) + NADH(2-) + L-aspartate 4-semialdehyde <-> L-homoserine zwitterion + NAD(+) | intracellular | 1.1.1.3 | EcWSU1_00625 or EcWSU1_04422 | -
L-homoserine:NADP+ oxidoreductase | H(+) + L-aspartate 4-semialdehyde + NADPH <-> L-homoserine zwitterion + NADP(+) | intracellular | 1.1.1.3 | EcWSU1_00625 or EcWSU1_04422 or MetaCyc_GHCE_646_MONOMER or MetaCyc_GHCE_4526_MONOMER | -
Succinyl-CoA:L-homoserine O-succinyltransferase | CoA + O-succinyl-L-homoserinate(1-) <-> L-homoserine zwitterion + succinyl-CoA(5-) | intracellular | 2.3.1.46 | EcWSU1_00232 | -
L-Aspartate-4-semialdehyde:NADP+ oxidoreductase (phosphorylating) | H(+) + 4-phosphonato-L-aspartic acid(2-) + NADPH <-> L-aspartate 4-semialdehyde + NADP(+) + phosphate | intracellular | 1.2.1.11 | EcWSU1_02039 or EcWSU1_04215 or MetaCyc_GHCE_2087_MONOMER or MetaCyc_GHCE_4303_MONOMER | -
L-Serine hydro-lyase | 2-aminoacrylic acid + H2O <-> L-serine | intracellular | 4.3.1.17 | EcWSU1_02738 or EcWSU1_03606 | -
O3-Acetyl-L-serine acetate-lyase (adding hydrogen sulfide) | H(+) + S-sulfo-L-cysteine + acetate <-> trioxidosulfanidosulfate(1-) + O-acetyl-L-serine zwitterion | intracellular | 2.5.1.47, 2.5.1.48 | EcWSU1_03254 or MetaCyc_GHCE_1000_MONOMER or MetaCyc_GHCE_3315_MONOMER or MetaCyc_GHCE_3320_MONOMER | -
3-Mercaptopyruvate:cyanide sulfurtransferase | pyruvate + trioxidosulfanidosulfate(1-) <-> 3-mercaptopyruvate + HSO(3)(-) | intracellular | 2.8.1.2 | EcWSU1_01773 or EcWSU1_03339 | -
D-cysteine sulfide-lyase (deaminating; pyruvate-forming) | H2O + D-cysteine zwitterion <-> H(+) + NH4(+) + pyruvate + hydrogen sulfide | intracellular | 4.4.1.15 | EcWSU1_02860 or MetaCyc_GHCE_2914_MONOMER | -
L-Cysteine hydrogen-sulfide-lyase (deaminating; pyruvate-forming) | H2O + L-cysteine zwitterion <-> H(+) + NH4(+) + pyruvate + hydrogen sulfide | intracellular | 4.1.99.1, 4.4.1.1, 4.4.1.8 | EcWSU1_01934 or EcWSU1_03794 or EcWSU1_03946 | -
O-acetyl-L-homoserine:hydrogen sulfide S-(3-amino-3-carboxypropyl)transferase | O-acetyl-L-homoserine zwitterion + hydrogen sulfide <-> homocysteine zwitterion + acetate | intracellular | 2.5.1.49, 4.2.99.10, 4.2.99.8 | EcWSU1_04423 or MetaCyc_GHCE_246_MONOMER | -
O-Acetyl-L-homoserine succinate-lyase (adding cysteine) | H(+) + acetate + L-cystathionine dizwitterion <-> L-cysteine zwitterion + O-acetyl-L-homoserine zwitterion | intracellular | 2.5.1.48, 2.5.1.49, 4.2.99.9 | EcWSU1_04423 or MetaCyc_GHCE_4527_MONOMER | -
O-Succinyl-L-homoserine succinate-lyase (adding cysteine) | H(+) + succinate(2-) + L-cystathionine dizwitterion <-> L-cysteine zwitterion + O-succinyl-L-homoserinate(1-) | intracellular | 2.5.1.48, 4.2.99.9 | EcWSU1_04423 or MetaCyc_GHCE_4527_MONOMER | -
L-cystathionine cysteine-lyase (deaminating; 2-oxobutanoate-forming) | H2O + L-cystathionine dizwitterion <-> NH4(+) + 2-oxobutanoate + L-cysteine zwitterion | intracellular | 4.4.1.1 | MetaCyc_GHCE_3315_MONOMER | -
O-Succinyl-L-homoserine succinate-lyase (deaminating; 2-oxobutanoate-forming) | H(+) + H2O + O-succinyl-L-homoserinate(1-) <-> 2 H(+) + NH4(+) + 2-oxobutanoate + succinate(2-) | intracellular | 2.5.1.48, 4.2.99.9 | EcWSU1_04423 or MetaCyc_GHCE_4527_MONOMER | -
L-Cystine L-Cysteine-lyase (deaminating) | H2O + L-cystine zwitterion <-> NH4(+) + pyruvate + 3-disulfanyl-L-alanine zwitterion | intracellular | 4.4.1.1, 4.4.1.8 | EcWSU1_01934 or EcWSU1_03794 or EcWSU1_03946 | -
L-Methionine:oxygen oxidoreductase (deaminating) | H2O + dioxygen + L-methionine zwitterion <-> NH4(+) + hydrogen peroxide + 4-methylthio-2-oxobutanoate | intracellular | 1.4.3.2 | EcWSU1_00274 | -
1,2-dihydroxy-5-(methylthio)pent-1-en-3-one:oxygen oxidoreductase (formate-forming) | H(+) + 4-methylthio-2-oxobutanoate + formate <-> dioxygen + 1,2-dihydroxy-3-keto-5-methylthiopentene | intracellular | 1.13.11.54 | EcWSU1_01187 or MetaCyc_GHCE_1217_MONOMER | -
1,2-dihydroxy-5-(methylthio)pent-1-en-3-one:oxygen oxidoreductase (formate- and CO-forming) | H(+) + dioxygen + 1,2-dihydroxy-3-keto-5-methylthiopentene <-> H(+) + 3-(methylthio)propionate + carbon monoxide(1+) + formate | intracellular | 1.13.11.53 | EcWSU1_01187 | -
2-hydroxy-5-(methylthio)-3-oxopent-1-enyl phosphate phosphohydrolase | H2O + 5-(methylsulfanyl)-2,3-dioxopentyl phosphate(2-) <-> H(+) + 1,2-dihydroxy-3-keto-5-methylthiopentene + phosphate | intracellular | 3.1.3.77, 3.1.3.87 | EcWSU1_01188 or MetaCyc_GHCE_1218_MONOMER | -
Trimethylaminoacetate:L-homosysteine S-methyltransferase | homocysteine zwitterion + betaine <-> N,N-dimethylglycine zwitterion + L-methionine zwitterion | intracellular | 2.1.1.5 | EcWSU1_00237 or EcWSU1_00881 or EcWSU1_02095 or EcWSU1_02162 or EcWSU1_04351 | -
ATP:L-aspartate 4-phosphotransferase | ATP + L-aspartate(1-) <-> 4-phosphonato-L-aspartic acid(2-) + ADP | intracellular | 2.7.2.4 | EcWSU1_00242 or EcWSU1_00625 or EcWSU1_04422 or MetaCyc_GHCE_646_MONOMER or MetaCyc_GHCE_4526_MONOMER | -
S-methyl-5-thio-D-ribulose-1-phosphate hydro-lyase | H2O + 5-(methylsulfanyl)-2,3-dioxopentyl phosphate(2-) <-> S-methyl-5-thio-D-ribulose 1-phosphate(2-) | intracellular | 4.2.1.109 | EcWSU1_01189 or MetaCyc_GHCE_1219_MONOMER | -
5-Methylthio-5-deoxy-D-ribose-1-phosphate ketol-isomerase | S-methyl-5-thio-alpha-D-ribose 1-phosphate(2-) <-> S-methyl-5-thio-D-ribulose 1-phosphate(2-) | intracellular | 5.3.1.23 | EcWSU1_01185 or MetaCyc_GHCE_1215_MONOMER | -
ATP:S5-methyl-5-thio-D-ribose 1-phosphotransferase | H(+) + S-methyl-5-thio-alpha-D-ribose 1-phosphate(2-) + ADP <-> ATP + 5-S-methyl-5-thio-alpha-D-ribofuranose | intracellular | 2.7.1.100 | EcWSU1_01184 or MetaCyc_GHCE_1214_MONOMER | -
Methylthioadenosine methylthioribohydrolase | adenine + 5-S-methyl-5-thio-alpha-D-ribofuranose <-> 5'-S-methyl-5'-thioadenosine + H2O | intracellular | 3.2.2.16, 3.2.2.9 | EcWSU1_00770 or MetaCyc_GHCE_791_MONOMER | -
S-methyl-5'-thioadenosine:phosphate S-methyl-5-thio-alpha-D-ribosyl-transferase | adenine + S-methyl-5-thio-alpha-D-ribose 1-phosphate(2-) <-> 5'-S-methyl-5'-thioadenosine + phosphate | intracellular | 2.4.2.28 | MetaCyc_GHCE_791_MONOMER | -

Subsystem: Cysteine and methionine metabolism